Riboflavin metabolism in Ruminococcus bromii
Subsystem of Ruminococcus_bromii (ChildrenGutMicrobialGEMs), a genome-scale metabolic model of Ruminococcus bromii. It holds 9 reactions.

1. GTP 7,8-8,9-dihydrolase (pyrophosphate-forming) (rxn00300), EC 3.5.4.25
   3 H2O + GTP → PPi + H+ + Formate + 2,5-Diamino-6-(5'-phosphoribosylamino)-4-pyrimidineone  (cyrosol)
   Genes: unknown gene

2. 2,5-Diamino-6-hydroxy-4-(5-phosphoribosylamino)-pyrimidine (rxn02475), EC 3.5.4.26
   H+ + H2O + 2,5-Diamino-6-(5'-phosphoribosylamino)-4-pyrimidineone → NH3 + 5-Amino-6--5-phosphoribosylaminouracil  (cyrosol)
   Genes: unknown gene

3. 5-amino-6-(5-phosphoribitylamino)uracil:NADP+ 1'-oxidoreductase (rxn02474), EC 1.1.1.193
   H+ + NADPH + 5-Amino-6--5-phosphoribosylaminouracil → NADP + 5-Amino-6--5-phosphoribitylaminouracil  (cyrosol)
   Genes: unknown gene

4. pyrimidine phosphatase (rxn05039), EC 3.1.3.-
   H2O + 5-Amino-6--5-phosphoribitylaminouracil → H+ + Phosphate + 4--1-D-Ribitylamino-5-aminouracil  (cyrosol)
   Genes: unknown gene

5. 6,7-Dimethyl-8-(1-D-ribityl)lumazine:6,7-dimethyl-8-(1-D-ribityl) (rxn03080), EC 2.5.1.78
   4--1-D-Ribitylamino-5-aminouracil + 3-4-dihydroxy-2-butanone4-phosphate → H+ + 2 H2O + Phosphate + 6-7-Dimethyl-8--1-D-ribityllumazine  (cyrosol)
   Genes: unknown gene

6. 6,7-Dimethyl-8-(1-D-ribityl)lumazine:6,7-dimethyl-8-(1-D-ribityl) (rxn00048), EC 2.5.1.9
   2 6-7-Dimethyl-8--1-D-ribityllumazine → Riboflavin + 4--1-D-Ribitylamino-5-aminouracil  (cyrosol)
   Genes: unknown gene

7. ATP:riboflavin 5'-phosphotransferase (rxn00392), EC 2.7.1.26
   ATP + Riboflavin ⇌ ADP + FMN  (cyrosol)

8. ATP:FMN adenylyltransferase (rxn00122), EC 2.7.7.2
   ATP + FMN → PPi + FAD  (cyrosol)

9. 3,4-Dihydroxy-2-butanone 4-phosphate synthase (rxn05040), EC 4.1.99.12
   D-Ribulose5-phosphate → H+ + Formate + 3-4-dihydroxy-2-butanone4-phosphate  (cyrosol)
   Genes: unknown gene